One subsystem of W295_S160.asm1 (Gibbons-Lab/2023_cdiff_venturelli), a genome-scale metabolic model of an organism or community that the file does not name: 4 reactions and 2 genes.
The model file names no subsystems; reactions are grouped by the subsystem or pathway that their identifiers have in BiGG, VMH, KEGG or MetaCyc, so a group may be only a fragment of its pathway.

reaction | equation | compartment | EC | gene rule | PMID
Beta glucosidase  cellobiose | Cellobiose + H2O → 2 D-Glucose | extracellular space | 3.2.1.21, 3.2.1.74 | W295_S160_k141_103_102 | -
Beta glucosidase  methyl alpha D glucoside | H2O + Alpha Methyl D glucoside → D-Glucose + Methanol | extracellular space | 3.2.1.21 | W295_S160_k141_103_102 | -
Beta glucosidase | H2O + Beta Methylglucoside → D-Glucose + Methanol | extracellular space | 3.2.1.21 | W295_S160_k141_103_102 | -
Salicin 6 phosphate glucohydrolase | H2O + Salicin 6-phosphate → 2 Hydroxymethyl phenol + D-Glucose 6-phosphate | cytosol | 3.2.1.86 | W295_S160_k141_103_102 or (W295_S160_k141_103_102 and W295_S160_k141_103_247) | -

Subsystem: Carbohydrates and related molecules